One subsystem of miBC2022_Anaerocaecibacter_muris_CLA_AA_M11-draft (thh32/MiMiC2), a genome-scale metabolic model of an organism or community that the file does not name: 21 reactions and 4 genes.

- 2-Oxoglutarate + L-Leucine ⇌ L-Glutamate + 4MOP in the cytosol. L-Leucine:2-oxoglutarate aminotransferase (EC 2.6.1.42), encoded by NODE_8_length_73368_cov_449.581640_57733_56696.
- 2-Oxoglutarate + L-Valine ⇌ L-Glutamate + 3-Methyl-2-oxobutanoate in the cytosol. L-Valine:2-oxoglutarate aminotransferase (EC 2.6.1.42), encoded by NODE_8_length_73368_cov_449.581640_57733_56696.
- 2-Oxoglutarate + L-Isoleucine ⇌ L-Glutamate + 3MOP in the cytosol. L-Isoleucine:2-oxoglutarate aminotransferase (EC 2.6.1.42), encoded by NODE_8_length_73368_cov_449.581640_57733_56696.
- NADP + (2R)-2,3-dihydroxy-3-methylbutanoate ⇌ H+ + NADPH + (2S)-2-hydroxy-2-methyl-3-oxobutanoate in the cytosol. (R)-2,3-Dihydroxy-3-methylbutanoate:NADP+ oxidoreductase (isomerizing) (EC 1.1.1.86, 1.1.1.89), encoded by NODE_6_length_149507_cov_461.764699_130256_131236.
- TPP + (2S)-2-hydroxy-2-methyl-3-oxobutanoate ⇌ Pyruvate + 2-Hydroxyethyl-ThPP in the cytosol. (S)-2-Acetolactate pyruvate-lyase (carboxylating) (EC 2.2.1.6, 4.1.3.18), encoded by NODE_2_length_399085_cov_448.486211_99042_97408.
- 2 Pyruvate + H+ → CO2 + ALCTT in the cytosol. pyruvate:pyruvate acetaldehydetransferase (decarboxylating) (EC 2.2.1.6, 4.1.3.18), encoded by NODE_2_length_399085_cov_448.486211_99042_97408.
- ALCTT + TPP ⇌ Pyruvate + 2-Hydroxyethyl-ThPP in the cytosol. 2-Acetolactate pyruvate-lyase (carboxylating) (EC 2.2.1.6, 4.1.3.18), encoded by NODE_2_length_399085_cov_448.486211_99042_97408.
- Pyruvate + H+ + TPP → CO2 + 2-Hydroxyethyl-ThPP in the cytosol. pyruvate:thiamin diphosphate acetaldehydetransferase (decarboxylating) (EC 2.2.1.6, 4.1.3.18), encoded by NODE_2_length_399085_cov_448.486211_99042_97408.
- 2-Hydroxyethyl-ThPP + 2-Oxobutyrate ⇌ TPP + 2-Aceto-2-hydroxybutanoate in the cytosol. (S)-2-Aceto-2-hydroxybutanoate pyruvate-lyase (carboxylating) (EC 2.2.1.6, 4.1.3.18), encoded by NODE_2_length_399085_cov_448.486211_99042_97408.
- 2-Aceto-2-hydroxybutanoate ⇌ (R)-3-Hydroxy-3-methyl-2-oxopentanoate in the cytosol. (S)-2-Aceto-2-hydroxybutanoate:NADP+ oxidoreductase (isomerizing) (EC 1.1.1.86, 1.1.1.89), encoded by NODE_6_length_149507_cov_461.764699_130256_131236.
- NADP + 2,3-Dihydroxy-3-methylvalerate ⇌ H+ + NADPH + (R)-3-Hydroxy-3-methyl-2-oxopentanoate in the cytosol. (R)-2,3-Dihydroxy-3-methylpentanoate:NADP+ oxidoreductase (isomerizing) (EC 1.1.1.86, 1.1.1.89), encoded by NODE_6_length_149507_cov_461.764699_130256_131236.
- H+ + NADPH + 2-Aceto-2-hydroxybutanoate ⇌ NADP + 2,3-Dihydroxy-3-methylvalerate in the cytosol. ketol-acid reductoisomerase (2-Acetolactate) (EC 1.1.1.86, 1.1.1.89), encoded by NODE_6_length_149507_cov_461.764699_130256_131236.
- 2,3-Dihydroxy-3-methylvalerate → H2O + 3MOP in the cytosol. (R)-2,3-Dihydroxy-3-methylpentanoate hydro-lyase (EC 4.2.1.9), encoded by NODE_2_length_399085_cov_448.486211_93904_92285.
- 2,3-Dihydroxy-3-methylvalerate → H2O + (R)-2-Oxo-3-methylpentanoate in the cytosol. dihydroxy-acid dehydratase (2,3-dihydroxy-3-methylpentanoate) (EC 4.2.1.9), encoded by NODE_2_length_399085_cov_448.486211_93904_92285.
- Pyruvate + H+ + 2-Oxobutyrate → CO2 + 2-Aceto-2-hydroxybutanoate in the cytosol. pyruvate:2-oxobutanoate acetaldehydetransferase (decarboxylating) (EC 2.2.1.6, 4.1.3.18), encoded by NODE_2_length_399085_cov_448.486211_99042_97408.
- 2 Pyruvate + H+ → CO2 + (2S)-2-hydroxy-2-methyl-3-oxobutanoate in the cytosol. pyruvate:pyruvate acetaldehydetransferase (decarboxylating) (EC 2.2.1.6, 4.1.3.18), encoded by NODE_2_length_399085_cov_448.486211_99042_97408.
- (2S)-2-hydroxy-2-methyl-3-oxobutanoate ⇌ 2-Oxo-3-hydroxyisovalerate in the cytosol. (S)-2-Acetolactate methylmutase (EC 1.1.1.86, 1.1.1.89), encoded by NODE_6_length_149507_cov_461.764699_130256_131236.
- NADP + 2,3-Dihydroxy-isovalerate ⇌ H+ + NADPH + 2-Oxo-3-hydroxyisovalerate in the cytosol. (R)-2,3-Dihydroxy-3-methylbutanoate:NADP+ oxidoreductase (isomerizing) (EC 1.1.1.86, 1.1.1.89), encoded by NODE_6_length_149507_cov_461.764699_130256_131236.
- ALCTT + H+ + NADPH → NADP + 2,3-Dihydroxy-isovalerate in the cytosol. 2,3-Dihydroxy-3-methylbutanoate:NADP+ oxidoreductase (isomerizing) (EC 1.1.1.86, 1.1.1.89), encoded by NODE_6_length_149507_cov_461.764699_130256_131236.
- 2,3-Dihydroxy-isovalerate → H2O + 3-Methyl-2-oxobutanoate in the cytosol. 2,3-Dihydroxy-3-methylbutanoate hydro-lyase (EC 4.2.1.9), encoded by NODE_2_length_399085_cov_448.486211_93904_92285.
- (2R)-2,3-dihydroxy-3-methylbutanoate → H2O + 3-Methyl-2-oxobutanoate in the cytosol. (R)-2,3-Dihydroxy-3-methylbutanoate hydro-lyase (EC 4.2.1.9), encoded by NODE_2_length_399085_cov_448.486211_93904_92285.

Genes: NODE_2_length_399085_cov_448.486211_99042_97408, NODE_8_length_73368_cov_449.581640_57733_56696, NODE_2_length_399085_cov_448.486211_93904_92285, NODE_6_length_149507_cov_461.764699_130256_131236

Subsystem: L-isoleucine biosynthesis III